One subsystem of rBioNetDB (TheMEMOLab/SalmonMicrobialGenomeAtlas_SMGA), a genome-scale metabolic model of an organism or community that the file does not name: 3 reactions.
The model file names no subsystems; reactions are grouped by the subsystem or pathway that their identifiers have in BiGG, VMH, KEGG or MetaCyc, so a group may be only a fragment of its pathway.

1. ANAGAT
   UDP-N-acetyl-D-glucosamine + bdggpglcn <=> H+ + UDP C9H11N2O12P2 + M00075  (cytosol)

2. GALASE_LACTL
   H2O + lactl => D-Galactose + D-Fructose  (cytosol)

3. GDSMM
   H2O + 3dgdsbssmn <=> D-Glucuronate + n6odsglsmn  (cytosol)

Subsystem: Heparan sulfate degradation